# Nicotinate and nicotinamide metabolism - Vibrio cholerae O1 MJ-1236
KEGG pathway vcj00760
Organism: Vibrio cholerae O1 MJ-1236 (Prokaryotes > Bacteria > other Gammaproteobacteria > Vibrio)
Derived from the reference map by orthology, which does not show that the pathway is active here.
Class: Metabolism > Metabolism of cofactors and vitamins

NAD biosynthesis, aspartate => quinolinate => NAD (module M00115, complete in this genome)
Step 1: L-Aspartate => Iminoaspartate. L-Aspartate + Oxygen <=> Iminoaspartate + Hydrogen peroxide (R00481, EC 1.4.3.16). Catalysed by L-aspartate oxidase: VCD_001886.
Step 2: Iminoaspartate => Quinolinate. Quinolinate + 2 H2O + Orthophosphate <=> Iminoaspartate + Glycerone phosphate (R04292, EC 2.5.1.72). Catalysed by quinolinate synthase: VCD_002543.
Step 3: Quinolinate => Nicotinate D-ribonucleotide. Nicotinate D-ribonucleotide + Diphosphate + CO2 <=> Quinolinate + 5-Phospho-alpha-D-ribose 1-diphosphate (R03348, EC 2.4.2.19). Catalysed by nicotinate-nucleotide pyrophosphorylase (carboxylating): VCD_001933.
Step 4: Nicotinate D-ribonucleotide <=> Deamino-NAD+. ATP + Nicotinate D-ribonucleotide <=> Diphosphate + Deamino-NAD+ (R03005, EC 2.7.7.18). Catalysed by nicotinate-nucleotide adenylyltransferase: VCD_000044.
Step 5: Deamino-NAD+ => NAD+. ATP + Deamino-NAD+ + Ammonia <=> AMP + Diphosphate + NAD+ (R00189, EC 6.3.1.5). Catalysed by NAD+ synthase: VCD_000045.

Further reactions
  Succinate semialdehyde => Succinate. Succinate semialdehyde + NAD+ + H2O <=> Succinate + NADH + H+ (R00713, EC 1.2.1.16). Catalysed by succinate-semialdehyde dehydrogenase / glutarate-semialdehyde dehydrogenase: VCD_002637.
  Succinate semialdehyde => Succinate. Succinate semialdehyde + NADP+ + H2O <=> Succinate + NADPH + H+ (R00714, EC 1.2.1.16, 1.2.1.79). Catalysed by succinate-semialdehyde dehydrogenase / glutarate-semialdehyde dehydrogenase: VCD_002637.
  Nicotinate D-ribonucleotide <=> Nicotinate. Nicotinate D-ribonucleotide + Diphosphate + ADP + Orthophosphate <=> Nicotinate + 5-Phospho-alpha-D-ribose 1-diphosphate + ATP + H2O + H+ (R01724, EC 6.3.4.21). Catalysed by nicotinate phosphoribosyltransferase: VCD_000146.
  Nicotinate D-ribonucleotide => Nicotinate D-ribonucleoside. Nicotinate D-ribonucleotide + H2O <=> Nicotinate D-ribonucleoside + Orthophosphate (R03346, EC 3.1.3.5). Catalysed by 5'-nucleotidase: VCD_000782; 5'/3'-nucleotidase: VCD_001074; 5'-nucleotidase / UDP-sugar diphosphatase: VCD_002204.
  Nicotinate D-ribonucleoside <=> Nicotinate. Nicotinate D-ribonucleoside + Orthophosphate <=> Nicotinate + alpha-D-Ribose 1-phosphate + H+ (R02295, EC 2.4.2.1). Catalysed by purine-nucleoside phosphorylase: VCD_000184, VCD_002001.
  Deamino-NAD+ => Nicotinate D-ribonucleotide. Deamino-NAD+ + H2O <=> AMP + Nicotinate D-ribonucleotide (R03004, EC 3.6.1.22, 3.6.1.9). Catalysed by NAD+ diphosphatase: VCD_001293; nucleoside triphosphate diphosphatase: VCD_001904.
  Nicotinamide => Nicotinate. Nicotinamide + H2O <=> Nicotinate + Ammonia (R01268, EC 3.5.1.19). Catalysed by nicotinamidase/pyrazinamidase: VCD_000607.
  NAD+ => Nicotinamide D-ribonucleotide. NAD+ + H2O <=> AMP + Nicotinamide D-ribonucleotide (R00103, EC 3.6.1.22, 3.6.1.9). Catalysed by NAD+ diphosphatase: VCD_001293; nucleoside triphosphate diphosphatase: VCD_001904.
  Nicotinamide D-ribonucleotide <=> NAD+. ATP + Nicotinamide D-ribonucleotide <=> Diphosphate + NAD+ (R00137, EC 2.7.7.18). Catalysed by nicotinate-nucleotide adenylyltransferase: VCD_000044.
  NAD+ => NADP+. ATP + NAD+ <=> ADP + NADP+ (R00104, EC 2.7.1.23). Catalysed by NAD+ kinase: VCD_003475.
  NAD+ <=> NADP+. NADPH + NAD+ <=> NADP+ + NADH (R00112, EC 1.6.1.1). Catalysed by NAD(P) transhydrogenase: VCD_001608.
  NAD+ => Nicotinamide. NAD+ + Histone N6-acetyl-L-lysine + H2O <=> Nicotinamide + Histone-L-lysine + O-Acetyl-ADP-ribose + H+ (R10633, EC 2.3.1.286). Catalysed by NAD-dependent protein deacetylase/lipoamidase: VCD_002866.
  NAD+ => Nicotinamide. NAD+ + Protein N6-acetyl-L-lysine + H2O <=> Nicotinamide + Protein lysine + O-Acetyl-ADP-ribose + H+ (R10634, EC 2.3.1.286). Catalysed by NAD-dependent protein deacetylase/lipoamidase: VCD_002866.
  NAD+ <=> NADP+. NADPH + NAD+ + H+ <=> NADP+ + NADH + H+ (R13176, EC 7.1.1.1). Catalysed by proton-translocating NAD(P)+ transhydrogenase subunit alpha: VCD_000765; proton-translocating NAD(P)+ transhydrogenase subunit beta: VCD_000764.
  Nicotinamide D-ribonucleotide => Nicotinate D-ribonucleotide. Nicotinamide D-ribonucleotide + H2O <=> Nicotinate D-ribonucleotide + Ammonia (R02322, EC 3.5.1.42). Catalysed by nicotinamide-nucleotide amidase: VCD_001063.
  Nicotinamide D-ribonucleotide => Nicotinamide-beta-riboside. Nicotinamide D-ribonucleotide + H2O <=> Nicotinamide-beta-riboside + Orthophosphate (R02323, EC 3.1.3.5). Catalysed by 5'-nucleotidase: VCD_000782; 5'/3'-nucleotidase: VCD_001074; 5'-nucleotidase / UDP-sugar diphosphatase: VCD_002204.
  Nicotinamide-beta-riboside <=> Nicotinamide. Nicotinamide-beta-riboside + Orthophosphate <=> Nicotinamide + alpha-D-Ribose 1-phosphate (R02294, EC 2.4.2.1). Catalysed by purine-nucleoside phosphorylase: VCD_000184, VCD_002001.

Modules complete in this genome
  NAD biosynthesis, aspartate => quinolinate => NAD (M00115)
